De Novo Triacylglycerol Biosynthesis TG(i-24:0/15:0/i-14:0) (SMP0111733, PW112776)

Organism: Bos taurus
Category: Metabolic

Steps:
1. NADH + Dihydroxyacetone phosphate + Hydrogen Ion => NAD + Glycerol 3-phosphate; enzyme: Glycerol-3-phosphate dehydrogenase [NAD(+)], cytoplasmic (GPD1)
2. Isotetracosanoyl-CoA + Glycerol 3-phosphate => Coenzyme A + LPA(i-24:0/0:0); enzyme: Dihydroxyacetone phosphate acyltransferase (GNPAT)
3. Transport: LPA(i-24:0/0:0) [Mitochondrial Outer Membrane] => LPA(i-24:0/0:0) [Endoplasmic Reticulum Membrane]
4. Pentadecanoyl-CoA + LPA(i-24:0/0:0) => Coenzyme A + PA(i-24:0/15:0); enzyme: 1-acyl-sn-glycerol-3-phosphate acyltransferase alpha (AGPAT1)
5. Water + PA(i-24:0/15:0) => DG(i-24:0/15:0/0:0) + Phosphate; enzyme: Lipin 1 (LPIN1)
6. Isotetradecanoyl-CoA + DG(i-24:0/15:0/0:0) => Coenzyme A + TG(i-24:0/15:0/i-14:0); enzyme: Diacylglycerol O-acyltransferase 1 (DGAT1)

Linked pathways:
Glycolysis via Dihydroxyacetone phosphate

Proteins:
Glycerol-3-phosphate dehydrogenase [NAD(+)], cytoplasmic (GPD1, Q5EA88); Dihydroxyacetone phosphate acyltransferase (GNPAT, A4IF87); Lipin 1 (LPIN1, E1BPE8); Diacylglycerol O-acyltransferase 1 (DGAT1, Q8MK44); 1-acyl-sn-glycerol-3-phosphate acyltransferase alpha (AGPAT1, Q95JH2)

Metabolites:
Coenzyme A; DG(i-24:0/15:0/0:0); Dihydroxyacetone phosphate; Glycerol 3-phosphate; Hydrogen Ion; Isotetracosanoyl-CoA; Isotetradecanoyl-CoA; LPA(i-24:0/0:0); NAD; NADH; PA(i-24:0/15:0); Pentadecanoyl-CoA; Phosphate; TG(i-24:0/15:0/i-14:0); Water

Summary:
A triglyceride (TG, triacylglycerol, TAG, or triacylglyceride) is an ester derived from glycerol and three fatty acids. Triglycerides are the main constituents of body fat in humans and other animals, as well as vegetable fat. They are also present in the blood to enable the bidirectional transference of adipose fat and blood glucose from the liver, and are a major component of human skin oils (Wikipedia). De novo biosynthesis of triglycerides is also known as the phosphatidic acid pathway, and it is mainly associated with the liver and adipose tissue. All membrane-localized enzymes are coloured dark green in the image. First, dihydroxyacetone phosphate (or glycerone phosphate) from glycolysis is used by the cytosolic enzyme glycerol-3-phosphate dehydrogenase [NAD(+)] to synthesize sn-glycerol 3-phosphate. Second, the mitochondrial outer membrane enzyme glycerol-3-phosphate acyltransferase esterifies an acyl-group to the sn-1 position of sn-glycerol 3-phosphate to form 1-acyl-sn-glycerol 3-phosphate (lysophosphatidic acid or LPA). The next three steps are localized to the endoplasmic reticulum membrane. The enzyme 1-acyl-sn-glycerol-3-phosphate acyltransferase converts LPA into phosphatidic acid (1,2-diacyl-sn-glycerol 3-phosphate) by esterifying an acyl-group to the sn-2 position of the glycerol backbone. Next, magnesium-dependent phosphatidate phosphatase catalyzes the conversion of phosphatidic acid into diacylglycerol. Last, the enzyme diacylglycerol O-acyltransferase synthesizes triacylglycerol from diacylglycerol and a fatty acyl-CoA.